One subsystem of iMM904 (areias03/tmCOM), a genome-scale metabolic model of Saccharomyces cerevisiae S288C: 10 reactions and 10 genes.

reaction | equation | compartment | EC | gene rule | PMID
sulfate adenylyltransferase | H + ATP + Sulfate => Adenosine 5 phosphosulfate + Diphosphate | cytosol | 2.7.7.4 | MET3 [YJR010W] | -
adenylyl sulfate kinase | Adenosine 5 phosphosulfate + ATP => H + ADP + 3 Phosphoadenylyl sulfate | cytosol | 2.7.1.25 | MET14 [YKL001C] | -
phosphoadenylyl sulfate reductase thioredoxin | Reduced thioredoxin + 3 Phosphoadenylyl sulfate => 2 H + Oxidized thioredoxin + Adenosine 3 5 bisphosphate + Sulfite | cytosol | 1.8.4.8 | (TRX2 [YGR209C] and MET16 [YPR167C]) or (TRX1 [YLR043C] and MET16 [YPR167C]) | -
3 5 bisphosphate nucleotidase | Adenosine 3 5 bisphosphate + H2O => AMP + Phosphate | cytosol | 3.1.3.7 | MET22 [YOL064C] | -
sulfite reductase NADPH2 | 3 Nicotinamide adenine dinucleotide phosphate + Hydrogen sulfide + 3 H2O <=> 5 H + 3 Nicotinamide adenine dinucleotide phosphate reduced + Sulfite | cytosol | 1.8.2.2 | MET10 [YFR030W] or MET5 [YJR137C] | -
sulfate adenylyltransferase ADP | H + ADP + Sulfate <=> Adenosine 5 phosphosulfate + Phosphate | cytosol | 2.7.7.5 | APA1 [YCL050C] | -
2 hydroxybutyrate cotransport with proton | H [extracellular space] + 2 Hydroxybutyrate [extracellular space] <=> 2 Hydroxybutyrate [cytosol] + H [cytosol] | several | - | - | -
2 HydroxybutyrateNAD oxidoreductase | 2 Hydroxybutyrate + Nicotinamide adenine dinucleotide <=> H + 2 Oxobutanoate + Nicotinamide adenine dinucleotide reduced | cytosol | 1.1.1.27 | - | -
serine O acetyltransferase irreversible | L Serine + Acetyl CoA => Coenzyme A + O Acetyl L serine | cytosol | 2.3.1.30 | - | -
cysteine synthase | O Acetyl L serine + Hydrogen sulfide => H + Acetate + L Cysteine | cytosol | 2.5.1.47, 2.5.1.65 | MCY1 [YGR012W] | -

Genes: TRX2, MET16, TRX1, MET14, MET3, MET22, MCY1, MET10, MET5, APA1

Subsystem: Cysteine Metabolism